Reactions with no subsystem in Lacticaseibacillus rhamnosus (part 1 of 2)
Subsystem of Lactobacillus rhamnosus strain Lrh2 (Tjmoutinho/Lactobacillus), a genome-scale metabolic model of Lacticaseibacillus rhamnosus. It holds 299 reactions and 245 genes.

reaction | equation | compartment | EC | gene rule | PMID
N-Acyl-L-aspartate amidohydrolase | H2O + N-Acyl-L-aspartate <=> L-Aspartate + Carboxylic acid | cytosol | 3.5.1.15 | 47715_._163_._peg_._1079 | -
aminopeptidase | H2O + gly-asp-L <=> Glycine + L-Aspartate | cytosol | 3.4.13.18 | 47715_._163_._peg_._2802 or (47715_._163_._peg_._1618 or 47715_._163_._peg_._192) | -
Gly-Phe aminopeptidase | H2O + Gly-Phe <=> Glycine + L-Phenylalanine | cytosol | 3.4.11.2 | 47715_._163_._peg_._2802 or (47715_._163_._peg_._1618 or 47715_._163_._peg_._192) | -
aminopeptidase | H2O + L-alanylglycine <=> Glycine + L-Alanine | cytosol | 3.4.13.18 | 47715_._163_._peg_._2802 or (47715_._163_._peg_._1618 or 47715_._163_._peg_._192) | -
Gly-Try aminopeptidase | H2O + Gly-Tyr <=> Glycine + L-Tyrosine | cytosol | 3.4.11.2 | 47715_._163_._peg_._2802 or (47715_._163_._peg_._1618 or 47715_._163_._peg_._192) | -
aminopeptidase | H2O + Gly-Gln <=> Glycine + L-Glutamine | cytosol | 3.4.13.18 | 47715_._163_._peg_._2802 or (47715_._163_._peg_._1618 or 47715_._163_._peg_._192) | -
Gly-Cys aminopeptidase | H2O + Gly-Cys <=> Glycine + L-Cysteine | cytosol | 3.4.11.2 | 47715_._163_._peg_._2802 or (47715_._163_._peg_._1618 or 47715_._163_._peg_._192) | -
methionyl aminopeptidase | H2O + gly-glu-L <=> L-Glutamate + Glycine | cytosol | - | 47715_._163_._peg_._2802 or (47715_._163_._peg_._1618 or 47715_._163_._peg_._192) | -
10-Formyltetrahydrofolate:L-glutamate ligase (ADP-forming) | ATP + L-Glutamate + 10-Formyltetrahydrofolate => ADP + Phosphate + H+ + 10-Formyl-THF-L-glutamate | cytosol | 6.3.2.12, 6.3.2.17 | 47715_._163_._peg_._2304 and 47715_._163_._peg_._2304 | -
methionyl aminopeptidase | H2O + ala-L-glu-L <=> L-Glutamate + L-Alanine | cytosol | - | 47715_._163_._peg_._2802 or (47715_._163_._peg_._1618 or 47715_._163_._peg_._192) | -
4-Hydroxy-L-glutamate:2-oxoglutarate aminotransferase | 2-Oxoglutarate + 4-Hydroxy-L-glutamate <=> L-Glutamate + 4-Hydroxy-2-oxoglutarate | cytosol | 2.6.1.23 | 47715_._163_._peg_._1152 or 47715_._163_._peg_._708 | -
ATP:L-glutamate 1-phosphotransferase | ATP + L-Glutamate + H+ <=> ADP + L-Glutamyl 1-phosphate | cytosol | 2.7.2.13 | 47715_._163_._peg_._2032 | -
GramPositiveBiomass auto biomass | 41.2914 ATP + 0.00793966 NAD + 0.00793966 NADP + 0.00793966 CoA + 0.00793966 FAD + 0.00793966 Pyridoxal phosphate + 0.00793966 S-Adenosyl-L-methionine + 0.261005 L-Glutamate + 0.00793966 Heme + 0.00793966 Mn2+ + 0.409331 Glycine + 0.00793966 Zn2+ + 0.267561 L-Alanine + 0.0424026 GTP + 0.323695 L-Lysine + 0.148326 L-Aspartate + 0.00793966 GSH + 0.00793966 Sulfate + 0.193398 L-Arginine + 0.0261242 CTP + 0.261005 L-Glutamine + 0.216753 L-Serine + 0.00793966 TPP + 0.00793966 Cu2+ + 0.113498 L-Methionine + 0.0282247 UTP + 0.00793966 Ca2+ + 0.0544956 L-Tryptophan + 0.176189 L-Phenylalanine + 41.257 H+ + 0.11104 L-Tyrosine + 0.056954 L-Cysteine + 0.00793966 Tetrahydrofolate + 0.00793966 Cl- + 0.34746 L-Leucine + 0.0143348 dATP + 0.00793966 Putrescine + 0.0819482 L-Histidine + 0.161028 L-Proline + 0.148326 L-Asparagine + 0.00793966 Co2+ + 0.307716 L-Valine + 0.186842 L-Threonine + 0.00793966 Calomide + 0.00793966 10-Formyltetrahydrofolate + 0.00793966 K+ + 0.00793966 Riboflavin + 0.0125396 dGTP + 0.00793966 Mg + 0.00793966 Spermidine + 0.270429 L-Isoleucine + 0.00793966 5-Methyltetrahydrofolate + 0.0125396 dCTP + 0.0143348 TTP + 0.00793966 Siroheme + 0.00180606 Bactoprenyl diphosphate + 0.00793966 Fe2+ + 0.00793966 fe3 + 0.00180606 tcam + 0.00793966 ACP + 0.00793966 2-Demethylmenaquinone 8 + 0.00793966 Menaquinone 8 + 0.00858713 phosphatidylethanolamine dioctadecanoyl + 0.00858713 Phosphatidylglycerol dioctadecanoyl + 0.00793966 Ubiquinone-8 + 0.00180606 Peptidoglycan polymer (n subunits) + 0.00180606 glycerol teichoic acid (n=45), linked, unsubstituted + 0.00180606 glycerol teichoic acid (n=45), linked, D-ala substituted + 0.00180606 glycerol teichoic acid (n=45), linked, glucose substituted + 0.00858713 Diisoheptadecanoylphosphatidylethanolamine + 0.00858713 Dianteisoheptadecanoylphosphatidylethanolamine + 0.00858713 Diisoheptadecanoylphosphatidylglycerol + 0.00858713 Dianteisoheptadecanoylphosphatidylglycerol + 0.00180606 Stearoyllipoteichoic acid (n=24), linked, unsubstituted + 0.00180606 Isoheptadecanoyllipoteichoic acid (n=24), linked, unsubstituted + 0.00180606 Anteisoheptadecanoyllipoteichoic acid (n=24), linked, unsubstituted + 0.00180606 Stearoyllipoteichoic acid (n=24), linked, glucose substituted + 0.00180606 Isoheptadecanoyllipoteichoic acid (n=24), linked, glucose substituted + 0.00180606 Anteisoheptadecanoyllipoteichoic acid (n=24), linked, glucose substituted + 0.00180606 Stearoyllipoteichoic acid (n=24), linked, N-acetyl-D-glucosamine + 0.00180606 Isoheptadecanoyllipoteichoic acid (n=24), linked, N-acetyl-D-glucosamine + 0.00180606 Anteisoheptadecanoyllipoteichoic acid (n=24), linked, N-acetyl-D-glucosamine + 0.00180606 Stearoyllipoteichoic acid (n=24), linked, D-alanine substituted + 0.00180606 Isoheptadecanoyllipoteichoic acid (n=24), linked, D-alanine substituted + 0.00180606 Anteisoheptadecanoyllipoteichoic acid (n=24), linked, D-alanine substituted + 0.00858713 Stearoylcardiolipin (B. subtilis) + 0.00858713 Isoheptadecanoylcardiolipin (B. subtilis) + 0.00858713 Anteisoheptadecanoylcardiolipin (B. subtilis) + Protein biosynthesis + DNA replication + RNA transcription => 45.354 H2O + 41.257 ADP + 41.2491 Phosphate + 0.184895 PPi + 0.00793966 Dimethylbenzimidazole + 0.00793966 Cobinamide + Biomass + 0.00793966 apo-ACP + 0.00722423 Peptidoglycan polymer (n-1 subunits) | cytosol | - | - | -
Peptidoglycan subunit synthesis | Undecaprenyl-diphospho-N-acetylmuramoyl--N-acetylglucosamine-L-ala-D-glu-meso-2-6-diaminopimeloyl-D-ala-D-ala + Peptidoglycan polymer (n-1 subunits) <=> Bactoprenyl diphosphate + Peptidoglycan polymer (n subunits) | cytosol | - | 47715_._163_._peg_._1170 or 47715_._163_._peg_._1496 or 47715_._163_._peg_._419 or 47715_._163_._peg_._703 | -
Teichoic acid (glucose substituted) export | Prenol-45n teichoic acid-glucose substituted + Peptidoglycan polymer (n-1 subunits) => H+ + Undecaprenylphosphate + glycerol teichoic acid (n=45), linked, glucose substituted | cytosol | 3.6.3.40 | - | -
Teichoic acid (unsubstituted) export | Prenol-45n teichoic acid + Peptidoglycan polymer (n-1 subunits) => H+ + Undecaprenylphosphate + glycerol teichoic acid (n=45), linked, unsubstituted | cytosol | 3.6.3.40 | - | -
Teichoic acid (D-alanine substituted) export | Prenol-45n teichoic acid-alanine substituted + Peptidoglycan polymer (n-1 subunits) => H+ + Undecaprenylphosphate + glycerol teichoic acid (n=45), linked, D-ala substituted | cytosol | 3.6.3.40 | - | -
methionyl aminopeptidase | H2O + ala-L-Thr-L <=> L-Alanine + L-Threonine | cytosol | - | 47715_._163_._peg_._2802 or (47715_._163_._peg_._1618 or 47715_._163_._peg_._192) | -
aminopeptidase | H2O + Ala-Gln <=> L-Alanine + L-Glutamine | cytosol | 3.4.13.18 | 47715_._163_._peg_._2802 or (47715_._163_._peg_._1618 or 47715_._163_._peg_._192) | -
aminopeptidase | H2O + ala-L-asp-L <=> L-Alanine + L-Aspartate | cytosol | 3.4.13.18 | 47715_._163_._peg_._2802 or (47715_._163_._peg_._1618 or 47715_._163_._peg_._192) | -
aminopeptidase | H2O + Ala-His <=> L-Alanine + L-Histidine | cytosol | 3.4.13.18 | 47715_._163_._peg_._2802 or (47715_._163_._peg_._1618 or 47715_._163_._peg_._192) | -
methionyl aminopeptidase | H2O + H+ + met-L-ala-L <=> L-Alanine + L-Methionine | cytosol | - | 47715_._163_._peg_._2802 or (47715_._163_._peg_._1618 or 47715_._163_._peg_._192) | -
aminopeptidase | H2O + Gly-Met <=> Glycine + L-Methionine | cytosol | 3.4.13.18 | 47715_._163_._peg_._2802 or (47715_._163_._peg_._1618 or 47715_._163_._peg_._192) | -
Gly-Leu aminopeptidase | H2O + Gly-Leu <=> Glycine + L-Leucine | cytosol | 3.4.11.2 | 47715_._163_._peg_._2802 or (47715_._163_._peg_._1618 or 47715_._163_._peg_._192) | -
Glycodeoxycholate amidohydrolase | H2O + Glycodeoxycholate <=> Glycine + Deoxycholate | cytosol | 3.5.1.24 | 47715_._163_._peg_._424 | -
methionyl aminopeptidase | H2O + gly-asn-L <=> Glycine + L-Asparagine | cytosol | - | 47715_._163_._peg_._2802 or (47715_._163_._peg_._1618 or 47715_._163_._peg_._192) | -
Taurodeoxycholate amidohydrolase | H2O + Taurodeoxycholate <=> Taurine + Deoxycholate | cytosol | 3.5.1.24 | 47715_._163_._peg_._424 | -
N(alpha)-Benzyloxycarbonyl-L-leucine urethanehydrolase | H2O + H+ + N(alpha)-Benzyloxycarbonyl-L-leucine <=> CO2 + L-Leucine + Phenylcarbinol | cytosol | 3.5.1.64 | 47715_._163_._peg_._2071 | -
L-Histidinol:NAD+ oxidoreductase | H2O + 2 NAD + L-Histidinol <=> 2 NADH + 3 H+ + L-Histidine | cytosol | 1.1.1.23 | 47715_._163_._peg_._1333 | -
thiazole phosphate synthesis | ATP + L-Tyrosine + L-Cysteine + 1-deoxy-D-xylulose5-phosphate => H2O + CO2 + PPi + AMP + L-Alanine + 2 H+ + 4-Methyl-5--2-phosphoethyl-thiazole + 4-Hydroxy-benzylalcohol | cytosol | - | 47715_._163_._peg_._2796 | -
O-Acylcarnitine acylhydrolase | H2O + O-Acylcarnitine <=> Carboxylic acid + H+ + Carnitine | cytosol | 3.1.1.28 | 47715_._163_._peg_._2744 | -
Acyl-CoA hydrolase | H2O + Acyl-CoA <=> CoA + Carboxylic acid + 2 H+ | cytosol | 3.1.2.18, 3.1.2.19, 3.1.2.20 | 47715_._163_._peg_._1717 or 47715_._163_._peg_._996 | -
palmitoyl-lipoteichoic acid synthesis (n=24), linked, glucose substituted | 24 UDP-glucose + Palmitoyllipoteichoic acid (n=24), linked, unsubstituted <=> 24 UDP + Palmitoyllipoteichoic acid (n=24), linked, glucose substituted | cytosol | 2.4.1.52 | 47715_._163_._peg_._1149 or 47715_._163_._peg_._1150 or 47715_._163_._peg_._1432 or 47715_._163_._peg_._1433 or 47715_._163_._peg_._2720 or 47715_._163_._peg_._2721 | -
FACOAL160(ISO) | ATP + CoA + fa6 => PPi + AMP + fa6coa | cytosol | 6.2.1.3 | 47715_._163_._peg_._3134 or 47715_._163_._peg_._3135 | -
14-methyl-pentadecanoyl-ACP:[acyl-carrier-protein] transferase | CoA + 2 H+ + 14-methyl-pentadecanoyl-ACP <=> fa6coa + ACP | cytosol | 2.3.1.0 | 47715_._163_._peg_._2995 | -
[Acyl-carrier-protein] acetyltransferase | CoA + Myristoyl-ACP <=> Myristoyl-CoA + ACP | cytosol | - | 47715_._163_._peg_._2995 | -
stearyl-ACP:[acyl-carrier-protein] transferase | CoA + H+ + Octodecanoyl-ACP <=> strcoa + ACP | cytosol | 2.3.1.3 | 47715_._163_._peg_._2995 | -
13-methyl-tetra-decanoyl-ACP:[acyl-carrier-protein] transferase | CoA + 2 H+ + 13-methyl-tetra-decanoyl-ACP <=> fa3coa + ACP | cytosol | 2.3.1.0 | 47715_._163_._peg_._2995 | -
2-methylbutanoyl-CoA:[acyl-carrier-protein] transferase | 2-Methylbutyryl-CoA + ACP <=> CoA + H+ + 2-methylbutyryl-ACP | cytosol | 2.3.1.0 | 47715_._163_._peg_._2995 | -
4-methyl-3-oxo-hexanoyl-ACP:malonyl-[acyl-carrier-protein] C-acyltransferase (decarboxylating) | Malonyl-acyl-carrierprotein- + 2-methylbutyryl-ACP => CO2 + ACP + 4-methyl-3-oxo-hexanoyl-ACP | cytosol | 2.3.1.0 | 47715_._163_._peg_._2993 and 47715_._163_._peg_._2998 | -
2-methylpropionyl-CoA:[acyl-carrier-protein] transferase | Isobutyryl-CoA + ACP <=> CoA + H+ + isobutyryl-ACP | cytosol | 2.3.1.0 | 47715_._163_._peg_._2995 | -
2-methylpropionyl-ACP:malonyl-[acyl-carrier-protein] C-acyltransferase (decarboxylating) | Malonyl-acyl-carrierprotein- + isobutyryl-ACP => CO2 + ACP + 4-methyl-3-oxo-pentanoyl-ACP | cytosol | 2.3.1.0 | 47715_._163_._peg_._2993 and 47715_._163_._peg_._2998 | -
14-methyl-hexa-decanoyl-ACP:[acyl-carrier-protein] transferase | CoA + 2 H+ + 14-methyl-hexa-decanoyl-ACP <=> fa12coa + ACP | cytosol | 2.3.1.0 | 47715_._163_._peg_._2995 | -
anteisoheptadecanoyl-glycerol-3-phosphate O-acyltransferase | Glycerol-3-phosphate + fa12coa => CoA + 1-anteisoheptadecanoyl-sn-glycerol 3-phosphate | cytosol | 2.3.1.15 | - | -
anteisoheptadecanoyl-1-acylglycerol-3-phosphate O-acyltransferase | fa12coa + 1-anteisoheptadecanoyl-sn-glycerol 3-phosphate => CoA + H+ + 1,2-dianteisoheptadecanoyl-sn-glycerol 3-phosphate | cytosol | 2.3.1.51 | - | -
anteisoheptadecanoyl-Diacylglycerol kinase | ATP + 1,2-Dianteisoheptadecanoyl-sn-glycerol <=> ADP + 1,2-dianteisoheptadecanoyl-sn-glycerol 3-phosphate | cytosol | 2.7.1.107 | 47715_._163_._peg_._1420 | -
anteisoheptadecanoyl-phosphatidate cytidylyltransferase | CTP + 1,2-dianteisoheptadecanoyl-sn-glycerol 3-phosphate <=> PPi + H+ + CDP-1,2-dianteisoheptadecanoylglycerol | cytosol | 2.7.7.41 | 47715_._163_._peg_._1997 | -
anteisoheptadecanoyl-CDPdiacylglycerol:sn-glycerol-3-phosphate 3-phosphatidyltransferase | Glycerol-3-phosphate + CDP-1,2-dianteisoheptadecanoylglycerol <=> CMP + Dianteisoheptadecanoylphosphatidylglycerophosphate | cytosol | 2.7.8.5 | 47715_._163_._peg_._2192 | -
anteisoheptadecanoyl-Phosphatidylglycerophosphate phosphohydrolase | H2O + Dianteisoheptadecanoylphosphatidylglycerophosphate => Phosphate + H+ + Dianteisoheptadecanoylphosphatidylglycerol | cytosol | 3.1.3.27 | - | -
anteisoheptadecanoyl-cardiolipin synthase | 2 Dianteisoheptadecanoylphosphatidylglycerol => Glycerol + Anteisoheptadecanoylcardiolipin (B. subtilis) | cytosol | - | - | -
Glycerophosphodiester phosphodiesterase (Glycerophosphoglycerol) | H2O + Glycerophosphoglycerol <=> H+ + Glycerol-3-phosphate + Glycerol | cytosol | 3.1.4.46 | 47715_._163_._peg_._1081 or 47715_._163_._peg_._1174 or 47715_._163_._peg_._2398 | -
isopentadecanoyl-CDPdiacylglycerol:sn-glycerol-3-phosphate 3-phosphatidyltransferase | Glycerol-3-phosphate + CDP-1,2-diisopentadecanoylglycerol <=> CMP + Diisopentadecanoylphosphatidylglycerophosphate | cytosol | 2.7.8.5 | 47715_._163_._peg_._2192 | -
anteisopentadecanoyl-CDPdiacylglycerol:sn-glycerol-3-phosphate 3-phosphatidyltransferase | Glycerol-3-phosphate + CDP-1,2-dianteisopentadecanoylglycerol <=> CMP + Dianteisopentadecanoylphosphatidylglycerophosphate | cytosol | 2.7.8.5 | 47715_._163_._peg_._2192 | -
Phosphatidylglycerol synthase (n-C16:0) | Glycerol-3-phosphate + CDP-1,2-dihexadecanoylglycerol <=> CMP + Phosphatidylglycerophosphate dihexadecanoyl | cytosol | 2.7.8.5 | 47715_._163_._peg_._2192 | -
Phosphatidylglycerol synthase (n-C18:1) | Glycerol-3-phosphate + CDP-1,2-dioctadec-11-enoylglycerol <=> CMP + Phosphatidylglycerophosphate dioctadec-11-enoyl | cytosol | 2.7.8.5 | 47715_._163_._peg_._2192 | -
isohexadecanoyl-CDPdiacylglycerol:sn-glycerol-3-phosphate 3-phosphatidyltransferase | Glycerol-3-phosphate + CDP-1,2-diisohexadecanoylglycerol <=> CMP + Diisohexadecanoylphosphatidylglycerophosphate | cytosol | 2.7.8.5 | 47715_._163_._peg_._2192 | -
glycerol-3-phosphate dehydrogenase (menaquinone-8) | Glycerol-3-phosphate + Menaquinone 8 => Glycerone-phosphate + Menaquinol 8 | cytosol | 1.1.99.5 | 47715_._163_._peg_._514 | -
Phosphatidylglycerol synthase (n-C18:0) | Glycerol-3-phosphate + CDP-1,2-dioctadecanoylglycerol <=> CMP + Phosphatidylglycerophosphate dioctadecanoyl | cytosol | 2.7.8.5 | 47715_._163_._peg_._2192 | -
Phosphatidylglycerol synthase (n-C14:1) | Glycerol-3-phosphate + CDP-1,2-ditetradec-7-enoylglycerol <=> CMP + Phosphatidylglycerophosphate ditetradec-7-enoyl | cytosol | 2.7.8.5 | 47715_._163_._peg_._2192 | -
Phosphatidylglycerol synthase (n-C14:0) | Glycerol-3-phosphate + CDP-1,2-ditetradecanoylglycerol <=> CMP + Phosphatidylglycerophosphate ditetradecanoyl | cytosol | 2.7.8.5 | 47715_._163_._peg_._2192 | -
isoheptadecanoyl-CDPdiacylglycerol:sn-glycerol-3-phosphate 3-phosphatidyltransferase | Glycerol-3-phosphate + CDP-1,2-diisoheptadecanoylglycerol <=> CMP + Diisoheptadecanoylphosphatidylglycerophosphate | cytosol | 2.7.8.5 | 47715_._163_._peg_._2192 | -
isoheptadecanoyl-Phosphatidylglycerophosphate phosphohydrolase | H2O + Diisoheptadecanoylphosphatidylglycerophosphate => Phosphate + H+ + Diisoheptadecanoylphosphatidylglycerol | cytosol | 3.1.3.27 | - | -
isoheptadecanoyl-cardiolipin synthase | 2 Diisoheptadecanoylphosphatidylglycerol => Glycerol + Isoheptadecanoylcardiolipin (B. subtilis) | cytosol | - | - | -
isotetradecanoyl-CDPdiacylglycerol:sn-glycerol-3-phosphate 3-phosphatidyltransferase | Glycerol-3-phosphate + CDP-1,2-diisotetradecanoylglycerol <=> CMP + Diisotetradecanoylphosphatidylglycerophosphate | cytosol | 2.7.8.5 | 47715_._163_._peg_._2192 | -
Phosphatidylglycerol synthase (n-C12:0) | Glycerol-3-phosphate + CDP-1,2-didodecanoylglycerol <=> CMP + Phosphatidylglycerophosphate didodecanoyl | cytosol | 2.7.8.5 | 47715_._163_._peg_._2192 | -
Phosphatidylglycerol synthase (n-C16:1) | Glycerol-3-phosphate + CDP-1,2-dihexadec-9-enoylglycerol <=> CMP + Phosphatidylglycerophosphate dihexadec-9-enoyl | cytosol | 2.7.8.5 | 47715_._163_._peg_._2192 | -
isoheptadecanoyl-glycerol-3-phosphate O-acyltransferase | Glycerol-3-phosphate + fa11coa => CoA + 1-isoheptadecanoyl-sn-glycerol 3-phosphate | cytosol | 2.3.1.15 | - | -
isoheptadecanoyl-1-acylglycerol-3-phosphate O-acyltransferase | fa11coa + 1-isoheptadecanoyl-sn-glycerol 3-phosphate => CoA + H+ + 1,2-diisoheptadecanoyl-sn-glycerol 3-phosphate | cytosol | 2.3.1.51 | - | -
isoheptadecanoyl-Diacylglycerol kinase | ATP + 1,2-Diisoheptadecanoyl-sn-glycerol <=> ADP + 1,2-diisoheptadecanoyl-sn-glycerol 3-phosphate | cytosol | 2.7.1.107 | 47715_._163_._peg_._1420 | -
isoheptadecanoyl-phosphatidate cytidylyltransferase | CTP + 1,2-diisoheptadecanoyl-sn-glycerol 3-phosphate <=> PPi + H+ + CDP-1,2-diisoheptadecanoylglycerol | cytosol | 2.7.7.41 | 47715_._163_._peg_._1997 | -
isoheptadecanoyl-CDPdiacylglycerol-serine O-phosphatidyltransferase | L-Serine + CDP-1,2-diisoheptadecanoylglycerol => CMP + 2 H+ + Diisoheptadecanoylphosphatidylserine | cytosol | 2.7.8.8 | - | -
isoheptadecanoyl-phosphatidylserine decarboxylase | 2 H+ + Diisoheptadecanoylphosphatidylserine => CO2 + Diisoheptadecanoylphosphatidylethanolamine | cytosol | 4.1.1.65 | - | -
Lysophospholipase L2 (2-acylglycerophosphotidate, n-C18:0) | 2 H+ + Glycerol-3-phosphate + ocdca => H2O + 2-octadecanoyl-sn-glycerol 3-phosphate | cytosol | 3.1.1.5 | - | -
Phospholipase A1 (phosphatidate, n-C18:0) (periplasm) | H+ + ocdca + 2-octadecanoyl-sn-glycerol 3-phosphate => H2O + 1,2-dioctadecanoyl-sn-glycerol 3-phosphate | cytosol | 3.1.1.32 | - | -
CDP-diacylglycerol synthetase (n-C18:0) | CTP + 1,2-dioctadecanoyl-sn-glycerol 3-phosphate <=> PPi + H+ + CDP-1,2-dioctadecanoylglycerol | cytosol | 2.7.7.41 | 47715_._163_._peg_._1997 | -
diacylglycerol kinase (n-C18:0) | ATP + 1,2-Diacyl-sn-glycerol dioctadecanoyl <=> ADP + 1,2-dioctadecanoyl-sn-glycerol 3-phosphate | cytosol | 2.7.1.107 | 47715_._163_._peg_._1420 | -
anteisoheptadecanoyl-CDPdiacylglycerol-serine O-phosphatidyltransferase | L-Serine + CDP-1,2-dianteisoheptadecanoylglycerol => CMP + 2 H+ + Dianteisoheptadecanoylphosphatidylserine | cytosol | 2.7.8.8 | - | -
anteisoheptadecanoyl-phosphatidylserine decarboxylase | 2 H+ + Dianteisoheptadecanoylphosphatidylserine => CO2 + Dianteisoheptadecanoylphosphatidylethanolamine | cytosol | 4.1.1.65 | - | -
12-methyl-tetra-decanoyl-ACP:[acyl-carrier-protein] transferase | CoA + 2 H+ + 12-methyl-tetra-decanoyl-ACP <=> fa4coa + ACP | cytosol | 2.3.1.0 | 47715_._163_._peg_._2995 | -
12-methyl-tridecanoyl-ACP:[acyl-carrier-protein] transferase | CoA + 2 H+ + 12-methyl-tridecanoyl-ACP <=> fa1coa + ACP | cytosol | 2.3.1.0 | 47715_._163_._peg_._2995 | -
15-methyl-hexa-decanoyl-ACP:[acyl-carrier-protein] transferase | CoA + 2 H+ + 15-methyl-hexa-decanoyl-ACP <=> fa11coa + ACP | cytosol | 2.3.1.0 | 47715_._163_._peg_._2995 | -
3-methylbutanoyl-CoA:[acyl-carrier-protein] transferase | Isovaleryl-CoA + ACP <=> CoA + H+ + isovaleryl-ACP | cytosol | 2.3.1.0 | 47715_._163_._peg_._2995 | -
3-methylbutanoyl-ACP:malonyl-[acyl-carrier-protein] C-acyltransferase (decarboxylating) | Malonyl-acyl-carrierprotein- + isovaleryl-ACP => CO2 + ACP + 5-methyl-3-oxo-hexanoyl-ACP | cytosol | 2.3.1.0 | 47715_._163_._peg_._2993 and 47715_._163_._peg_._2998 | -
5-methyl-3-oxo-hexanoyl-ACP:NADP+ oxidoreductase | NADPH + H+ + 5-methyl-3-oxo-hexanoyl-ACP => NADP + 5-methyl-3-hydroxy-hexanoyl-ACP | cytosol | 1.1.1.0 | - | -
5-methyl-3-hydroxy-hexanoyl-ACP hydro-lyase | 5-methyl-3-hydroxy-hexanoyl-ACP => H2O + 5-methyl-trans-hex-2-enoyl-ACP | cytosol | 4.2.1.0 | - | -
5-methyl-trans-hex-2-enoyl-ACP:NADP+ oxidoreductase (A-specific) | NADPH + H+ + 5-methyl-trans-hex-2-enoyl-ACP => NADP + 5-methyl-hexanoyl-ACP | cytosol | 1.3.1.0 | - | -
5-methyl-hexanoyl-ACP:malonyl-[acyl-carrier-protein] C-acyltransferase (decarboxylating) | Malonyl-acyl-carrierprotein- + 5-methyl-hexanoyl-ACP => CO2 + ACP + 7-methyl-3-oxo-octanoyl-ACP | cytosol | 2.3.1.0 | 47715_._163_._peg_._2993 and 47715_._163_._peg_._2998 | -
7-methyl-3-oxo-octanoyl-ACP:NADP+ oxidoreductase | NADPH + H+ + 7-methyl-3-oxo-octanoyl-ACP => NADP + 7-methyl-3-hydroxy-octanoyl-ACP | cytosol | 1.1.1.0 | - | -
7-methyl-3-hydroxy-octanoyl-ACP hydro-lyase | 7-methyl-3-hydroxy-octanoyl-ACP => H2O + 7-methyl-trans-oct-2-enoyl-ACP | cytosol | 4.2.1.0 | - | -
7-methyl-trans-oct-2-enoyl-ACP:NADP+ oxidoreductase (A-specific) | NADPH + H+ + 7-methyl-trans-oct-2-enoyl-ACP => NADP + 7-methyl-octanoyl-ACP | cytosol | 1.3.1.0 | - | -
7-methyl-octanoyl-ACP:malonyl-[acyl-carrier-protein] C-acyltransferase (decarboxylating) | Malonyl-acyl-carrierprotein- + 7-methyl-octanoyl-ACP => CO2 + ACP + 9-methyl-3-oxo-decanoyl-ACP | cytosol | 2.3.1.0 | 47715_._163_._peg_._2993 and 47715_._163_._peg_._2998 | -
9-methyl-3-oxo-decanoyl-ACP:NADP+ oxidoreductase | NADPH + H+ + 9-methyl-3-oxo-decanoyl-ACP => NADP + 9-methyl-3-hydroxy-decanoyl-ACP | cytosol | 1.1.1.0 | - | -
9-methyl-3-hydroxy-decanoyl-ACP hydro-lyase | 9-methyl-3-hydroxy-decanoyl-ACP => H2O + 9-methyl-trans-dec-2-enoyl-ACP | cytosol | 4.2.1.0 | - | -
9-methyl-trans-dec-2-enoyl-ACP:NADP+ oxidoreductase (A-specific) | NADPH + H+ + 9-methyl-trans-dec-2-enoyl-ACP => NADP + 9-methyl-decanoyl-ACP | cytosol | 1.3.1.0 | - | -
9-methyl-decanoyl-ACP:malonyl-[acyl-carrier-protein] C-acyltransferase (decarboxylating) | Malonyl-acyl-carrierprotein- + 9-methyl-decanoyl-ACP => CO2 + ACP + 11-methyl-3-oxo-dodecanoyl-ACP | cytosol | 2.3.1.0 | 47715_._163_._peg_._2993 and 47715_._163_._peg_._2998 | -
11-methyl-3-oxo-dodecanoyl-ACP:NADP+ oxidoreductase | NADPH + H+ + 11-methyl-3-oxo-dodecanoyl-ACP => NADP + 11-methyl-3-hydroxy-dodecanoyl-ACP | cytosol | 1.1.1.0 | - | -
11-methyl-3-hydroxy-dodecanoyl-ACP hydro-lyase | 11-methyl-3-hydroxy-dodecanoyl-ACP => H2O + 11-methyl-trans-dodec-2-enoyl-ACP | cytosol | 4.2.1.0 | - | -
11-methyl-trans-dodec-2-enoyl-ACP:NADP+ oxidoreductase (A-specific) | NADPH + H+ + 11-methyl-trans-dodec-2-enoyl-ACP => NADP + 11-methyl-dodecanoyl-ACP | cytosol | 1.3.1.0 | - | -
11-methyl-dodecanoyl-ACP:malonyl-[acyl-carrier-protein] C-acyltransferase (decarboxylating) | Malonyl-acyl-carrierprotein- + 11-methyl-dodecanoyl-ACP => CO2 + ACP + 13-methyl-3-oxo-tetra-decanoyl-ACP | cytosol | 2.3.1.0 | 47715_._163_._peg_._2993 and 47715_._163_._peg_._2998 | -
13-methyl-3-oxo-tetra-decanoyl-ACP:NADP+ oxidoreductase | NADPH + H+ + 13-methyl-3-oxo-tetra-decanoyl-ACP => NADP + 13-methyl-3-hydroxy-tetra-decanoyl-ACP | cytosol | 1.1.1.0 | - | -
13-methyl-3-hydroxy-tetra-decanoyl-ACP hydro-lyase | 13-methyl-3-hydroxy-tetra-decanoyl-ACP => H2O + 13-methyl-trans-tetra-dec-2-enoyl-ACP | cytosol | 4.2.1.0 | - | -
13-methyl-trans-tetra-dec-2-enoyl-ACP:NADP+ oxidoreductase (A-specific) | NADPH + H+ + 13-methyl-trans-tetra-dec-2-enoyl-ACP => NADP + 13-methyl-tetra-decanoyl-ACP | cytosol | 1.3.1.0 | - | -
13-methyl-tetra-decanoyl-ACP:malonyl-[acyl-carrier-protein] C-acyltransferase (decarboxylating) | Malonyl-acyl-carrierprotein- + 13-methyl-tetra-decanoyl-ACP => CO2 + ACP + 15-methyl-3-oxo-hexa-decanoyl-ACP | cytosol | 2.3.1.0 | 47715_._163_._peg_._2993 and 47715_._163_._peg_._2998 | -
15-methyl-3-oxo-hexa-decanoyl-ACP:NADP+ oxidoreductase | NADPH + H+ + 15-methyl-3-oxo-hexa-decanoyl-ACP => NADP + 15-methyl-3-hydroxy-hexa-decanoyl-ACP | cytosol | 1.1.1.0 | - | -
15-methyl-3-hydroxy-hexa-decanoyl-ACP hydro-lyase | 15-methyl-3-hydroxy-hexa-decanoyl-ACP => H2O + 15-methyl-trans-hexa-dec-2-enoyl-ACP | cytosol | 4.2.1.0 | - | -
15-methyl-trans-hexa-dec-2-enoyl-ACP:NADP+ oxidoreductase (A-specific) | NADPH + H+ + 15-methyl-trans-hexa-dec-2-enoyl-ACP => NADP + 15-methyl-hexa-decanoyl-ACP | cytosol | 1.3.1.0 | - | -
4-methyl-3-oxo-hexanoyl-ACP:NADP+ oxidoreductase | NADPH + H+ + 4-methyl-3-oxo-hexanoyl-ACP => NADP + 4-methyl-3-hydroxy-hexanoyl-ACP | cytosol | 1.1.1.0 | - | -
4-methyl-3-hydroxy-hexanoyl-ACP hydro-lyase | 4-methyl-3-hydroxy-hexanoyl-ACP => H2O + 4-methyl-trans-hex-2-enoyl-ACP | cytosol | 4.2.1.0 | - | -
4-methyl-trans-hex-2-enoyl-ACP:NADP+ oxidoreductase (A-specific) | NADPH + H+ + 4-methyl-trans-hex-2-enoyl-ACP => NADP + 4-methyl-hexanoyl-ACP | cytosol | 1.3.1.0 | - | -
4-methyl-hexanoyl-ACP:malonyl-[acyl-carrier-protein] C-acyltransferase (decarboxylating) | Malonyl-acyl-carrierprotein- + 4-methyl-hexanoyl-ACP => CO2 + ACP + 6-methyl-3-oxo-octanoyl-ACP | cytosol | 2.3.1.0 | 47715_._163_._peg_._2993 and 47715_._163_._peg_._2998 | -
6-methyl-3-oxo-octanoyl-ACP:NADP+ oxidoreductase | NADPH + H+ + 6-methyl-3-oxo-octanoyl-ACP => NADP + 6-methyl-3-hydroxy-octanoyl-ACP | cytosol | 1.1.1.0 | - | -
6-methyl-3-hydroxy-octanoyl-ACP hydro-lyase | 6-methyl-3-hydroxy-octanoyl-ACP => H2O + 6-methyl-trans-oct-2-enoyl-ACP | cytosol | 4.2.1.0 | - | -
6-methyl-trans-oct-2-enoyl-ACP:NADP+ oxidoreductase (A-specific) | NADPH + H+ + 6-methyl-trans-oct-2-enoyl-ACP => NADP + 6-methyl-octanoyl-ACP | cytosol | 1.3.1.0 | - | -
6-methyl-octanoyl-ACP:malonyl-[acyl-carrier-protein] C-acyltransferase (decarboxylating) | Malonyl-acyl-carrierprotein- + 6-methyl-octanoyl-ACP => CO2 + ACP + 8-methyl-3-oxo-decanoyl-ACP | cytosol | 2.3.1.0 | 47715_._163_._peg_._2993 and 47715_._163_._peg_._2998 | -
8-methyl-3-oxo-decanoyl-ACP:NADP+ oxidoreductase | NADPH + H+ + 8-methyl-3-oxo-decanoyl-ACP => NADP + 8-methyl-3-hydroxy-decanoyl-ACP | cytosol | 1.1.1.0 | - | -
8-methyl-3-hydroxy-decanoyl-ACP hydro-lyase | 8-methyl-3-hydroxy-decanoyl-ACP => H2O + 8-methyl-trans-dec-2-enoyl-ACP | cytosol | 4.2.1.0 | - | -
8-methyl-trans-dec-2-enoyl-ACP:NADP+ oxidoreductase (A-specific) | NADPH + H+ + 8-methyl-trans-dec-2-enoyl-ACP => NADP + 8-methyl-decanoyl-ACP | cytosol | 1.3.1.0 | - | -
8-methyl-decanoyl-ACP:malonyl-[acyl-carrier-protein] C-acyltransferase (decarboxylating) | Malonyl-acyl-carrierprotein- + 8-methyl-decanoyl-ACP => CO2 + ACP + 10-methyl-3-oxo-dodecanoyl-ACP | cytosol | 2.3.1.0 | 47715_._163_._peg_._2993 and 47715_._163_._peg_._2998 | -
10-methyl-3-oxo-dodecanoyl-ACP:NADP+ oxidoreductase | NADPH + H+ + 10-methyl-3-oxo-dodecanoyl-ACP => NADP + 10-methyl-3-hydroxy-dodecanoyl-ACP | cytosol | 1.1.1.0 | - | -
10-methyl-3-hydroxy-dodecanoyl-ACP hydro-lyase | 10-methyl-3-hydroxy-dodecanoyl-ACP => H2O + 10-methyl-trans-dodec-2-enoyl-ACP | cytosol | 4.2.1.0 | - | -
10-methyl-trans-dodec-2-enoyl-ACP:NADP+ oxidoreductase (A-specific) | NADPH + H+ + 10-methyl-trans-dodec-2-enoyl-ACP => NADP + 10-methyl-dodecanoyl-ACP | cytosol | 1.3.1.0 | - | -
10-methyl-dodecanoyl-ACP:malonyl-[acyl-carrier-protein] C-acyltransferase (decarboxylating) | Malonyl-acyl-carrierprotein- + 10-methyl-dodecanoyl-ACP => CO2 + ACP + 12-methyl-3-oxo-tetra-decanoyl-ACP | cytosol | 2.3.1.0 | 47715_._163_._peg_._2993 and 47715_._163_._peg_._2998 | -
12-methyl-3-oxo-tetra-decanoyl-ACP:NADP+ oxidoreductase | NADPH + H+ + 12-methyl-3-oxo-tetra-decanoyl-ACP => NADP + 12-methyl-3-hydroxy-tetra-decanoyl-ACP | cytosol | 1.1.1.0 | - | -
12-methyl-3-hydroxy-tetra-decanoyl-ACP hydro-lyase | 12-methyl-3-hydroxy-tetra-decanoyl-ACP => H2O + 12-methyl-trans-tetra-dec-2-enoyl-ACP | cytosol | 4.2.1.0 | - | -
12-methyl-trans-tetra-dec-2-enoyl-ACP:NADP+ oxidoreductase (A-specific) | NADPH + H+ + 12-methyl-trans-tetra-dec-2-enoyl-ACP => NADP + 12-methyl-tetra-decanoyl-ACP | cytosol | 1.3.1.0 | - | -
12-methyl-tetra-decanoyl-ACP:malonyl-[acyl-carrier-protein] C-acyltransferase (decarboxylating) | Malonyl-acyl-carrierprotein- + 12-methyl-tetra-decanoyl-ACP => CO2 + ACP + 14-methyl-3-oxo-hexa-decanoyl-ACP | cytosol | 2.3.1.0 | 47715_._163_._peg_._2993 and 47715_._163_._peg_._2998 | -
14-methyl-3-oxo-hexa-decanoyl-ACP:NADP+ oxidoreductase | NADPH + H+ + 14-methyl-3-oxo-hexa-decanoyl-ACP => NADP + 14-methyl-3-hydroxy-hexa-decanoyl-ACP | cytosol | 1.1.1.0 | - | -
14-methyl-3-hydroxy-hexa-decanoyl-ACP hydro-lyase | 14-methyl-3-hydroxy-hexa-decanoyl-ACP => H2O + 14-methyl-trans-hexa-dec-2-enoyl-ACP | cytosol | 4.2.1.0 | - | -
14-methyl-trans-hexa-dec-2-enoyl-ACP:NADP+ oxidoreductase (A-specific) | NADPH + H+ + 14-methyl-trans-hexa-dec-2-enoyl-ACP => NADP + 14-methyl-hexa-decanoyl-ACP | cytosol | 1.3.1.0 | - | -
DNA replication | => DNA replication | cytosol | - | (47715_._163_._peg_._1312 or 47715_._163_._peg_._1313) and (47715_._163_._peg_._1990 or 47715_._163_._peg_._2610) and (47715_._163_._peg_._2138 or 47715_._163_._peg_._2259) and (47715_._163_._peg_._2590 or 47715_._163_._peg_._3038 or 47715_._163_._peg_._3043 or 47715_._163_._peg_._3045) and (47715_._163_._peg_._2827 or 47715_._163_._peg_._928) and (47715_._163_._peg_._819 or 47715_._163_._peg_._972) and 47715_._163_._peg_._1026 and 47715_._163_._peg_._1286 and 47715_._163_._peg_._1303 and 47715_._163_._peg_._1304 and 47715_._163_._peg_._2489 and 47715_._163_._peg_._2495 and 47715_._163_._peg_._3031 and 47715_._163_._peg_._3032 and 47715_._163_._peg_._3036 and 47715_._163_._peg_._3037 and 47715_._163_._peg_._832 and 47715_._163_._peg_._833 and 47715_._163_._peg_._985 | -
ATP:guanidinoethyyl-methyl-phosphate phosphotransferase | ATP + Guanidinoethyl methyl phosphate <=> ADP + H+ + N'-Phosphoguanidinoethyl methyl phosphate | cytosol | 2.7.3.7 | 47715_._163_._peg_._2552 | -
ATP:D-ribose-5-phosphate 1-phosphotransferase | ATP + H+ + ribose-5-phosphate <=> ADP + Ribose 1,5-bisphosphate | cytosol | 2.7.1.18 | 47715_._163_._peg_._2076 | -
isopentadecanoyl-lipoteichoic acid synthesis (n=24), linked, glucose substituted | 24 UDP-glucose + Isopentadecanoyllipoteichoic acid (n=24), linked, unsubstituted <=> 24 UDP + Isopentadecanoyllipoteichoic acid (n=24), linked, glucose substituted | cytosol | 2.4.1.52 | 47715_._163_._peg_._1149 or 47715_._163_._peg_._1150 or 47715_._163_._peg_._1432 or 47715_._163_._peg_._1433 or 47715_._163_._peg_._2720 or 47715_._163_._peg_._2721 | -
rxn03463 | CMP-N-acetylneuraminate + GT1a <=> CMP + H+ + GQ1 | cytosol | 2.4.99.8 | 47715_._163_._peg_._201 | -
Acylneuraminyl hydrolase | Neu5Ac + GT1b <=> H2O + GQ1 | cytosol | 3.2.1.18 | 47715_._163_._peg_._1722 | -
Lactose galactohydrolase | H2O + LACT <=> D-Glucose + Galactose | cytosol | 3.2.1.108, 3.2.1.23 | 47715_._163_._peg_._1944 or 47715_._163_._peg_._1944 | -
Maltodextrin glucosidase (maltopentaose) | H2O + Maltopentaose <=> D-Glucose + Maltotetraose | cytosol | - | 47715_._163_._peg_._3177 | -
D-Glucose-1-phosphate:D-glucose-1-phosphate 6-phosphotransferase | 2 H+ + 2 Glucose-1-phosphate <=> D-Glucose + D-glucose-1,6-biphosphate | cytosol | 2.7.1.41 | 47715_._163_._peg_._460 or 47715_._163_._peg_._467 | -
Maltodextrin glucosidase (maltohexaose) | H2O + Maltohexaose <=> D-Glucose + Maltopentaose | cytosol | - | 47715_._163_._peg_._3177 | -
Maltodextrin glucosidase (maltotetraose) | H2O + Maltotetraose <=> D-Glucose + Amylotriose | cytosol | - | 47715_._163_._peg_._3177 | -
D-glucose aldose-ketose-isomerase | D-Glucose <=> D-Fructose | cytosol | 5.3.1.5 | 47715_._163_._peg_._2567 or 47715_._163_._peg_._2870 | -
Maltodextrin glucosidase (maltoheptaose) | H2O + Maltoheptaose <=> D-Glucose + Maltohexaose | cytosol | - | 47715_._163_._peg_._3177 | -
beta-glucosidase (methyl-alpha-D-glucoside) | H2O + alpha-Methyl-D-glucoside <=> D-Glucose + Methanol | cytosol | 3.2.1.21 | 47715_._163_._peg_._1722 | -
beta-glucosidase | H2O + beta-Methylglucoside <=> D-Glucose + Methanol | cytosol | 3.2.1.21 | 47715_._163_._peg_._1722 | -
Gal-beta1->3GalNAc-beta1->4Gal-beta1->4Glc-beta1->1'Cer galactohydrolase | H2O + GA1 <=> Galactose + GA2 | cytosol | 3.2.1.23 | 47715_._163_._peg_._1944 | -
rxn06752 | H2O + GM2 <=> Neu5Ac + GA2 | cytosol | 3.2.1.18 | 47715_._163_._peg_._1722 | -
rxn06394 | Neu5Ac + LacCer <=> H2O + GM3 | cytosol | 3.2.1.18 | 47715_._163_._peg_._1722 | -
rxn03467 | H2O + GT1b <=> Neu5Ac + GD1b | cytosol | 3.2.1.18 | 47715_._163_._peg_._1722 | -
rxn06760 | Neu5Ac + GM1 <=> H2O + GD1a | cytosol | 3.2.1.18 | 47715_._163_._peg_._1722 | -
rxn03185 | CMP-N-acetylneuraminate + GD1a <=> CMP + H+ + GT1b | cytosol | 2.4.99.8 | 47715_._163_._peg_._201 | -
rxn06759 | CMP-N-acetylneuraminate + GM1 <=> CMP + H+ + GD1b | cytosol | 2.4.99.8 | 47715_._163_._peg_._201 | -
ATP:nucleoside-phosphate phosphotransferase | ATP + Nucleoside phosphate <=> ADP + NDP | cytosol | 2.7.4.4 | 47715_._163_._peg_._1738 | -
myristoyl-lipoteichoic acid synthesis (n=24), unlinked, D-alanine substituted | 24 ATP + 24 D-Alanine + Myristoyllipoteichoic acid (n=24), linked, unsubstituted => 24 PPi + 24 AMP + 50 H+ + Myristoyllipoteichoic acid (n=24), linked, D-alanine substituted | cytosol | - | 47715_._163_._peg_._1156 | -
diacylglycerol kinase (n-C14:1) | ATP + 1,2-Diacyl-sn-glycerol ditetradec-7-enoyl <=> ADP + 1,2-ditetradec-7-enoyl-sn-glycerol 3-phosphate | cytosol | 2.7.1.107 | 47715_._163_._peg_._1420 | -